Other Amino Acid Metabolism in an organism or community that the file does not name
Subsystem of SRR9220462.asm1 (Gibbons-Lab/2021_microbiome_course_data), a genome-scale metabolic model of an organism or community that the file does not name. It holds 3 reactions and 4 genes.
The model file names no subsystems; reactions are grouped by the subsystem or pathway that their identifiers have in BiGG, VMH, KEGG or MetaCyc, so a group may be only a fragment of its pathway.

1. 4 acetamidobutyrate deacetylase, EC 3.5.1.63
   4 Acetamidobutanoate + H2O -> 4-Aminobutanoate + Acetate  (cytosol)

2. Amidase, EC 3.5.1.4
   Acetamide + H2O -> Acetate + Ammonium  (cytosol)
   Genes: k141_47_16 or k141_81_3

3. Choline dehydrogenase, EC 1.1.1.1
   Choline + Nicotinamide adenine dinucleotide -> Betaine aldehyde + H+ + Nicotinamide adenine dinucleotide - reduced  (cytosol)
   Genes: k141_11_44 or k141_258_29

Genes: k141_47_16, k141_81_3, k141_11_44, k141_258_29